IAI1 (PaulineGHG/aucomana): (5Z)-dodecenoate biosynthesis I
Organism: an organism or community that the file does not name
6 reactions and 7 genes.

reaction | equation | compartment | EC | gene rule | PMID
beta-hydroxydecanoyl thioester dehydrase | a (3R)-3-hydroxydecanoyl-[acp] → a (2E)-dec-2-enoyl-[acp] + H2O | cytosol | - | ECIAI1_0995 | -
beta-hydroxydecanoyl thioester dehydrase | a (2E)-dec-2-enoyl-[acp] ⇌ a (3Z)-dec-3-enoyl-[acp] | cytosol | - | ECIAI1_0995 | -
3-oxoacyl-[acyl-carrier-protein] synthase I | a (3Z)-dec-3-enoyl-[acp] + a malonyl-[acp] + H+ → a (5Z)-3-oxododec-5-enoyl-[acp] + a soluble [acyl-carrier protein] + CO2 | cytosol | - | (ECIAI1_2400) or (ECIAI1_1126) or (ECIAI1_1130) | -
3-oxoacyl-[acyl-carrier-protein] reductase | a (5Z)-3-oxododec-5-enoyl-[acp] + NADPH + H+ → a (3R,5Z)-3-hydroxydodec-5-enoyl-[acp] + NADP+ | cytosol | - | ECIAI1_1128 | -
(3R)-hydroxymyristol acyl carrier protein dehydratase | a (3R,5Z)-3-hydroxydodec-5-enoyl-[acp] → H2O + a (2E,5Z)-dodeca-3,5-dienoyl-[acp] | cytosol | - | (ECIAI1_0995) or (ECIAI1_0180) | -
enoyl-[acyl-carrier-protein] reductase, NADH-dependent | a (2E,5Z)-dodeca-3,5-dienoyl-[acp] + NADH + H+ → NAD+ + a (5Z)-dodec-5-enoyl-[acp] | cytosol | - | ECIAI1_1313 | -